Path2Models BMID000000142421: D-Alanine metabolism
Organism: Enterobacter aerogenes EA1509E
2 reactions and 4 genes.
The model assigns no subsystems; reactions are grouped by the KEGG pathway of their KEGG reaction, so a group may be only a fragment of its pathway. Arrows are two-way because the pipeline did not curate directions.

- H(+) + D-alanyl-D-alanine + ADP + phosphate <=> 2 D-alanine zwitterion + ATP in the intracellular. D-alanine:D-alanine ligase (ADP-forming) (EC 6.3.2.4), encoded by ST548_p5327 or ST548_p5551. KEGG R01150.
- D-alanine zwitterion <=> L-alanine zwitterion in the intracellular. alanine racemase (EC 5.1.1.1), encoded by ST548_p4758 or ST548_p7548. KEGG R00401.

Genes: ST548_p5327, ST548_p5551, ST548_p4758, ST548_p7548